Test_Vnatri (27410/group-assignment-2021-Group-69420-lycopene-production-in-S.cerevisiae): Inorganic Ion Transport and Metabolism
Organism: an organism or community that the file does not name
49 reactions and 54 genes.
The model file names no subsystems; reactions are grouped by the subsystem or pathway that their identifiers have in BiGG, VMH, KEGG or MetaCyc, so a group may be only a fragment of its pathway.

1. Arsenate reductase, EC 1.20.4.1
   Arsenate + 2 Reduced glutathione → Arsenite + Oxidized glutathione + H2O  (cytosol)
   Genes: WP_014232726.1 or WP_020334288.1

2. Calcium / sodium antiporter (1:1)
   Calcium [cytosol] + Sodium [periplasm] ⇌ Sodium [cytosol] + Calcium [periplasm]
   Genes: WP_014233074.1

3. Chloride transport out via proton antiport (2:1) (periplasm)
   H+ [cytosol] + 2 Chloride [periplasm] → 2 Chloride [cytosol] + H+ [periplasm]
   Genes: WP_014233820.1

4. Cobalt (Co+2) ABC transporter (periplasm)
   ATP [cytosol] + Co2+ [cytosol] + H2O [cytosol] → ADP [cytosol] + H+ [cytosol] + Phosphate [cytosol] + Co2+ [periplasm]
   Genes: WP_020332838.1

5. Cobalt (Co+2) transport out via proton antiport (periplasm)
   Co2+ [cytosol] + H+ [periplasm] → H+ [cytosol] + Co2+ [periplasm]
   Genes: WP_014233239.1 or WP_024373004.1

6. Cuprous Oxidase (Cu+1), EC 1.16.3
   4 Cu+ + 4 H+ + O2 → 4 Cu2+ + 2 H2O  (periplasm)
   Genes: WP_020333409.1

7. Copper (Cu+2) ABC transporter (periplasm), EC 3.6.3.4
   ATP [cytosol] + Cu2+ [cytosol] + H2O [cytosol] → ADP [cytosol] + H+ [cytosol] + Phosphate [cytosol] + Cu2+ [periplasm]
   Genes: WP_020332838.1

8. Cyanide sulfurtransferase (periplasmic), EC 2.8.1.1
   Hydrogen cyanide + Thiosulfate → H+ + Sulfite + Thiocyanate  (periplasm)
   Genes: WP_020334389.1

9. FMNH2-dependent monooxygenase, EC 1.14.14.5
   Reduced FMN + Isethionic acid + O2 → FMN + Glycolaldehyde + H+ + H2O + Sulfite  (cytosol)

10. FMNH2-dependent monooxygenase (ethanesulfonate)
   Ethanesulfonate + Reduced FMN + O2 → Acetaldehyde + FMN + H+ + H2O + Sulfite  (cytosol)

11. FMNH2-dependent monooxygenase (butanesulfonate), EC 1.14.14.5
   Butanesulfonate + Reduced FMN + O2 → Butanal + FMN + H+ + H2O + Sulfite  (cytosol)

12. Iron transport from ferric-dicitrate via ABC system (periplasm)
   ATP [cytosol] + H2O [cytosol] + Fe(III)dicitrate [periplasm] → ADP [cytosol] + 2 Citrate [cytosol] + Fe3+ [cytosol] + H+ [cytosol] + Phosphate [cytosol]
   Genes: (WP_020334994.1 and WP_049873808.1) or (WP_020335447.1 and WP_020335450.1) or (WP_020334538.1 and WP_020334994.1 and WP_049873808.1)

13. Fe-enterobactin transport via ABC system (periplasm), EC 3.6.3.34
   ATP [cytosol] + H2O [cytosol] + Fe-enterobactin [periplasm] → ADP [cytosol] + Fe-enterobactin [cytosol] + H+ [cytosol] + Phosphate [cytosol]
   Genes: WP_020334538.1

14. Fe-enterobactin reduction (Fe(III)-unloading)
   2 Fe-enterobactin + Reduced riboflavin → 2 Enterochelin + 2 Fe2+ + 2 H+ + Riboflavin  (cytosol)

15. Iron (Fe+2) transport out via proton antiport (periplasm)
   Fe2+ [cytosol] + H+ [periplasm] → H+ [cytosol] + Fe2+ [periplasm]
   Genes: WP_014233239.1

16. Iron (II) transport via ABC system (periplasm)
   ATP [cytosol] + H2O [cytosol] + Fe2+ [periplasm] → ADP [cytosol] + Fe2+ [cytosol] + H+ [cytosol] + Phosphate [cytosol]
   Genes: WP_020336312.1

17. Ferroxidase, EC 1.16.3.1
   4 Fe2+ + 4 H+ + O2 → 4 Fe3+ + 2 H2O  (periplasm)
   Genes: WP_020333409.1

18. Iron (III) transport via ABC system (periplasm to cytoplasm), EC 3.6.3.30
   ATP [cytosol] + H2O [cytosol] + Fe3+ [periplasm] → ADP [cytosol] + Fe3+ [cytosol] + H+ [cytosol] + Phosphate [cytosol]
   Genes: (WP_020333924.1 and WP_020333925.1) or (WP_014232921.1 and WP_020333924.1 and WP_020333925.1)

19. Enterochelin transport (secretion periplasm)
   Enterochelin [periplasm] + H+ [periplasm] → H+ [cytosol] + Enterochelin [extracellular space]
   Genes: WP_014230771.1

20. Mercury (Hg+2) ABC transporter (periplasm)
   ATP [cytosol] + H2O [cytosol] + Hg2+ [cytosol] → ADP [cytosol] + H+ [cytosol] + Phosphate [cytosol] + Hg2+ [periplasm]
   Genes: WP_020332838.1

21. Mercury (Hg+2) transport out via proton antiport (periplasm)
   Hg2+ [cytosol] + H+ [periplasm] → H+ [cytosol] + Hg2+ [periplasm]
   Genes: WP_014233239.1

22. Magnesium (Mg+2) ABC transporter (ubtake, periplasm), EC 3.6.3.2
   ATP [cytosol] + H2O [cytosol] + Magnesium [periplasm] → ADP [cytosol] + H+ [cytosol] + Magnesium [cytosol] + Phosphate [cytosol]
   Genes: WP_014233234.1

23. Molybdate transport via ABC system (periplasm), EC 3.6.3.29
   ATP [cytosol] + H2O [cytosol] + Molybdate [periplasm] → ADP [cytosol] + H+ [cytosol] + Molybdate [cytosol] + Phosphate [cytosol]
   Genes: WP_020332979.1 or WP_020333822.1 or WP_020334372.1 or WP_020334419.1 or (WP_020334863.1 and WP_020334865.1 and WP_024372990.1)

24. Nitrious oxide transport (diffusion)
   Nitrous oxide [periplasm] ⇌ Nitrous oxide [cytosol]
   Genes: none (spontaneous)

25. Sodium proton antiporter (H:NA is 1.5) (periplasm)
   2 Sodium [cytosol] + 3 H+ [periplasm] → 3 H+ [cytosol] + 2 Sodium [periplasm]
   Genes: WP_014232509.1

26. Sodium proton antiporter (H:NA is 2) (periplasm)
   Sodium [cytosol] + 2 H+ [periplasm] → 2 H+ [cytosol] + Sodium [periplasm]
   Genes: WP_020333000.1

27. Sodium transport out via proton antiport (cytoplasm to periplasm)
   Sodium [cytosol] + H+ [periplasm] → H+ [cytosol] + Sodium [periplasm]
   Genes: WP_020332991.1 or WP_020334384.1 or WP_024372574.1 or WP_024372602.1 or WP_076633467.1

28. Ammonia reversible transport (periplasm)
   Ammonium [periplasm] ⇌ Ammonium [cytosol]
   Genes: none (spontaneous)

29. NO transport (diffusion)
   Nitric oxide [periplasm] ⇌ Nitric oxide [cytosol]
   Genes: none (spontaneous)

30. O2 transport via diffusion (periplasm)
   O2 [periplasm] ⇌ O2 [cytosol]
   Genes: none (spontaneous)

31. Phosphate transport via ABC system (uptake, periplasm), EC 3.6.3.27
   ATP [cytosol] + H2O [cytosol] + Phosphate [periplasm] → ADP [cytosol] + H+ [cytosol] + 2 Phosphate [cytosol]
   Genes: WP_014230907.1 and WP_020333631.1 and WP_020333632.1 and WP_020333633.1

32. Salmochelin S4 Fe III transport via ABC system periplasm
   ATP [cytosol] + H2O [cytosol] + Salmochelin-S4-Fe-III [periplasm] → ADP [cytosol] + H+ [cytosol] + Phosphate [cytosol] + Salmochelin-S4-Fe-III [cytosol]
   Genes: WP_020334538.1 or (WP_014230532.1 and WP_014230534.1 and WP_014230536.1)

33. Salmochelin S4 Fe III reduction Fe III unloading
   Reduced riboflavin + 2 Salmochelin-S4-Fe-III → 2 Fe2+ + 2 H+ + Riboflavin + 2 Salmochelin-S4  (cytosol)

34. Salmochelin S4 transport secretion periplasm
   H+ [periplasm] + Salmochelin-S4 [periplasm] → H+ [cytosol] + Salmochelin-S4 [extracellular space]

35. Sulfate transport via ABC system (periplasm), EC 3.6.3.25
   ATP [cytosol] + H2O [cytosol] + Sulfate [periplasm] → ADP [cytosol] + H+ [cytosol] + Phosphate [cytosol] + Sulfate [cytosol]
   Genes: WP_020332979.1 or WP_020334372.1 or WP_020334419.1 or (WP_020334863.1 and WP_020334865.1 and WP_024372990.1)

36. Thiosulfate transport via ABC system (periplasm), EC 3.6.3.25
   ATP [cytosol] + H2O [cytosol] + Thiosulfate [periplasm] → ADP [cytosol] + H+ [cytosol] + Phosphate [cytosol] + Thiosulfate [cytosol]
   Genes: WP_020332979.1 or WP_020334372.1 or WP_020334419.1

37. Cadmium (Cd+2) ABC transporter (periplasm), EC 3.6.3.46
   ATP [cytosol] + Cadmium [cytosol] + H2O [cytosol] → ADP [cytosol] + H+ [cytosol] + Phosphate [cytosol] + Cadmium [periplasm]
   Genes: WP_020332838.1

38. Cadmium (+2) transport in via permease (no H+)
   Cadmium [periplasm] → Cadmium [cytosol]

39. Cadmium (Cd+2) transport out via proton antiport (periplasm)
   Cadmium [cytosol] + H+ [periplasm] → H+ [cytosol] + Cadmium [periplasm]
   Genes: WP_014233239.1 or WP_024373004.1

40. Potassium transport in via proton symport (periplasm)
   H+ [periplasm] + Potassium [periplasm] → H+ [cytosol] + Potassium [cytosol]
   Genes: WP_014231514.1 or WP_014233389.1 or (WP_014230441.1 and WP_014231514.1) or (WP_014230441.1 and WP_014233389.1) or (WP_014231514.1 and WP_014233389.1) or (WP_014230441.1 and WP_014231514.1 and WP_014233389.1)

41. Potassium transport out via proton antiport (periplasm)
   Potassium [cytosol] + H+ [periplasm] → H+ [cytosol] + Potassium [periplasm]
   Genes: WP_014233182.1 or WP_020332991.1 or WP_020333367.1 or WP_020335338.1 or WP_024372574.1 or WP_024372602.1

42. Manganese (Mn+2) transport out via proton antiport (periplasm)
   Mn2+ [cytosol] + H+ [periplasm] → H+ [cytosol] + Mn2+ [periplasm]
   Genes: WP_014233239.1 or WP_024373004.1

43. Manganese Mn2 transport via ABC system periplasm, EC 3.6.3.35
   ATP [cytosol] + H2O [cytosol] + Mn2+ [periplasm] → ADP [cytosol] + H+ [cytosol] + Mn2+ [cytosol] + Phosphate [cytosol]
   Genes: WP_020335937.1

44. Nickle (Ni+2) ABC transporter (periplasm), EC 3.6.3.24
   ATP [cytosol] + H2O [cytosol] + Nickel [cytosol] → ADP [cytosol] + H+ [cytosol] + Phosphate [cytosol] + Nickel [periplasm]
   Genes: WP_020332838.1

45. Nickel transport via ABC system (uptake, periplasm), EC 3.6.3.24
   ATP [cytosol] + H2O [cytosol] + Nickel [periplasm] → ADP [cytosol] + H+ [cytosol] + Nickel [cytosol] + Phosphate [cytosol]
   Genes: WP_024372934.1 or (WP_020334791.1 and WP_020334792.1) or (WP_020334791.1 and WP_020334792.1 and WP_024372934.1)

46. Nickle (Ni+2) transport out via proton antiport (periplasm)
   Nickel [cytosol] + H+ [periplasm] → H+ [cytosol] + Nickel [periplasm]
   Genes: WP_014233239.1 or WP_024373004.1

47. Zinc (Zn+2) ABC transporter, efflux (periplasm), EC 3.6.3.5
   ATP [cytosol] + H2O [cytosol] + Zinc [cytosol] → ADP [cytosol] + H+ [cytosol] + Phosphate [cytosol] + Zinc [periplasm]
   Genes: WP_020332838.1

48. Zinc (Zn+2) transport via ABC system (periplasm), EC 3.6.3.5
   ATP [cytosol] + H2O [cytosol] + Zinc [periplasm] → ADP [cytosol] + H+ [cytosol] + Phosphate [cytosol] + Zinc [cytosol]
   Genes: WP_020335937.1 or (WP_014231155.1 and WP_020336308.1) or (WP_014231155.1 and WP_020336309.1) or (WP_014231155.1 and WP_020336308.1 and WP_020336309.1)

49. Zinc (Zn+2) transport out via proton antiport (periplasm)
   Zinc [cytosol] + H+ [periplasm] → H+ [cytosol] + Zinc [periplasm]
   Genes: WP_014233239.1 or WP_024373004.1

Genes: WP_014232726.1, WP_020334288.1, WP_014233074.1, WP_020332838.1, WP_014233239.1, WP_024373004.1, WP_014233820.1, WP_020333409.1, WP_020334389.1, WP_020336312.1, WP_020333924.1, WP_020333925.1, WP_014232921.1, WP_020334994.1, WP_049873808.1, WP_020335447.1, WP_020335450.1, WP_020334538.1, WP_014230771.1, WP_014231514.1, WP_014233389.1, WP_014230441.1, WP_014233182.1, WP_020332991.1, WP_020333367.1, WP_020335338.1, WP_024372574.1, WP_024372602.1, WP_014233234.1, WP_020335937.1, WP_020332979.1, WP_020333822.1, WP_020334372.1, WP_020334419.1, WP_020334863.1, WP_020334865.1, WP_024372990.1, WP_014232509.1, WP_020333000.1, WP_020334384.1, WP_076633467.1, WP_024372934.1, WP_020334791.1, WP_020334792.1, WP_014230907.1, WP_020333631.1, WP_020333632.1, WP_020333633.1, WP_014230532.1, WP_014230534.1, WP_014230536.1, WP_014231155.1, WP_020336308.1, WP_020336309.1